One subsystem of Andres (Talon-Jost/SynCom), a genome-scale metabolic model of an organism or community that the file does not name: 5 reactions and 1 gene.

1. ethylene oxide hydrolase, EC 3.3.2.10
   H2O + Ethylene oxide → 1,2-Ethanediol  (cytosol)
   Genes: gnl_DSMZ_unitig_0_quiver_consensus_3208315_3209244

2. 14,15-EET hydrolase, EC 3.3.2.10
   H2O + 14,15-EET ⇌ 14,15-DHET  (cytosol)
   Genes: gnl_DSMZ_unitig_0_quiver_consensus_3208315_3209244

3. 11,12-EET hydrolase, EC 3.3.2.10
   H2O + 11,12-EET ⇌ 11,12-DHET  (cytosol)
   Genes: gnl_DSMZ_unitig_0_quiver_consensus_3208315_3209244

4. 8,9-EET hydrolase, EC 3.3.2.10
   H2O + 8,9-EET ⇌ 8,9-DHET  (cytosol)
   Genes: gnl_DSMZ_unitig_0_quiver_consensus_3208315_3209244

5. 5,6-EET hydrolase, EC 3.3.2.10
   H2O + 5,6-EET ⇌ 5,6-DHET  (cytosol)
   Genes: gnl_DSMZ_unitig_0_quiver_consensus_3208315_3209244

Subsystem: docosahexaenoate metabolites biosynthesis